Tyrosine, Tryptophan, and Phenylalanine Metabolism in Propionibacterium humerusii P08
Subsystem of EMBL GEMs Propionibacterium humerusii P08, a genome-scale metabolic model of Propionibacterium humerusii P08. It holds 20 reactions and 20 genes.
The model file names no subsystems; reactions are grouped by the subsystem or pathway that their identifiers have in BiGG, VMH, KEGG or MetaCyc, so a group may be only a fragment of its pathway.

1. 3-deoxy-D-arabino-heptulosonate 7-phosphate synthetase (DDPA), EC 2.5.1.54
   D-Erythrose 4-phosphate + H2O + Phosphoenolpyruvate → 2-Dehydro-3-deoxy-D-arabino-heptonate 7-phosphate + Phosphate  (cytosol)
   Genes: K6J76_RS07590

2. 3-dehydroquinate synthase (DHQS), EC 4.2.3.4
   2-Dehydro-3-deoxy-D-arabino-heptonate 7-phosphate → 3-Dehydroquinate + Phosphate  (cytosol)
   Genes: K6J76_RS05285

3. 3-dehydroquinate dehydratase, irreversible (DHQTi), EC 4.2.1.10
   3-Dehydroquinate → 3-Dehydroshikimate + H2O  (cytosol)
   Genes: aroQ

4. Shikimate dehydrogenase (SHK3Dr), EC 1.1.1.282
   3-Dehydroshikimate + H+ + Nicotinamide adenine dinucleotide phosphate - reduced ⇌ Nicotinamide adenine dinucleotide phosphate + Shikimate  (cytosol)
   Genes: WP_002526814.1

5. Shikimate kinase (SHKK), EC 2.7.1.71
   ATP + Shikimate → ADP + H+ + Shikimate 5-phosphate  (cytosol)
   Genes: K6J76_RS05290

6. 3-phosphoshikimate 1-carboxyvinyltransferase (PSCVT), EC 2.5.1.19
   Phosphoenolpyruvate + Shikimate 5-phosphate ⇌ 5-O-(1-Carboxyvinyl)-3-phosphoshikimate + Phosphate  (cytosol)
   Genes: aroA

7. Chorismate synthase (CHORS), EC 4.2.3.5
   5-O-(1-Carboxyvinyl)-3-phosphoshikimate → Chorismate + Phosphate  (cytosol)
   Genes: WP_002526813.1

8. Anthranilate synthase (ANS), EC 4.1.3.27
   Chorismate + L-Glutamine → Anthranilate + L-Glutamate + H+ + Pyruvate  (cytosol)
   Genes: WP_002526869.1

9. Anthranilate phosphoribosyltransferase (ANPRT), EC 2.4.2.18
   Anthranilate + 5-Phospho-alpha-D-ribose 1-diphosphate → Diphosphate + N-(5-Phospho-D-ribosyl)anthranilate  (cytosol)
   Genes: WP_002546526.1

10. Phosphoribosylanthranilate isomerase (irreversible) (PRAIi), EC 5.3.1.24
   N-(5-Phospho-D-ribosyl)anthranilate → 1-(2-Carboxyphenylamino)-1-deoxy-D-ribulose 5-phosphate  (cytosol)
   Genes: priA

11. Indole-3-glycerol-phosphate synthase (IGPS), EC 4.1.1.48
   1-(2-Carboxyphenylamino)-1-deoxy-D-ribulose 5-phosphate + H+ → C'-(3-Indolyl)-glycerol 3-phosphate + CO2 + H2O  (cytosol)
   Genes: trpC

12. Tryptophan synthase (indoleglycerol phosphate) (TRPS1), EC 4.2.1.20
   C'-(3-Indolyl)-glycerol 3-phosphate + L-Serine → Glyceraldehyde 3-phosphate + H2O + L-Tryptophan  (cytosol)
   Genes: trpB and trpA

13. Tryptophanase (L-tryptophan) (TRPAS2), EC 4.1.99.1
   H2O + L-Tryptophan ⇌ Indole + Ammonium + Pyruvate  (cytosol)
   Genes: K6J76_RS05855

14. Tryptophan synthase (indole) (TRPS2), EC 4.2.1.20
   Indole + L-Serine → H2O + L-Tryptophan  (cytosol)
   Genes: ortB or (trpB and trpA)

15. Tryptophan synthase (indoleglycerol phosphate) (TRPS3), EC 4.2.1.20
   C'-(3-Indolyl)-glycerol 3-phosphate → Glyceraldehyde 3-phosphate + Indole  (cytosol)
   Genes: trpB and trpA

16. Phenylalanine transaminase (PHETA1), EC 2.6.1.9
   2-Oxoglutarate + L-Phenylalanine ⇌ L-Glutamate + Phenylpyruvate  (cytosol)
   Genes: dapC or WP_002533983.1

17. Tyrosine transaminase (TYRTA), EC 2.6.1.1, 2.6.1.5, 2.6.1.57
   2-Oxoglutarate + L-Tyrosine ⇌ 3-(4-Hydroxyphenyl)pyruvate + L-Glutamate  (cytosol)
   Genes: dapC

18. Chorismate mutase (CHORM), EC 5.4.99.5
   Chorismate → Prephenate  (cytosol)
   Genes: K6J76_RS09160

19. Prephenate dehydrogenase (PPND), EC 1.3.1.12
   Nicotinamide adenine dinucleotide + Prephenate → 3-(4-Hydroxyphenyl)pyruvate + CO2 + Nicotinamide adenine dinucleotide - reduced  (cytosol)
   Genes: K6J76_RS05145 or K6J76_RS09160

20. Prephenate dehydratase (PPNDH), EC 4.2.1.91
   H+ + Prephenate → CO2 + H2O + Phenylpyruvate  (cytosol)
   Genes: WP_081414900.1